Transport, Inner Membrane in an organism or community that the file does not name (part 1 of 3)
Subsystem of SRR9220228.asm1 (Gibbons-Lab/2021_microbiome_course_data), a genome-scale metabolic model of an organism or community that the file does not name. It holds 404 reactions and 331 genes.
The model file names no subsystems; reactions are grouped by the subsystem or pathway that their identifiers have in BiGG, VMH, KEGG or MetaCyc, so a group may be only a fragment of its pathway.

1. 1,2 diacylglycerol transport via flipping (periplasm to cytoplasm, n-C14:0)
   1,2-Diacyl-sn-glycerol (ditetradecanoyl, n-C14:0) [periplasm] -> 1,2-Diacyl-sn-glycerol (ditetradecanoyl, n-C14:0) [cytosol]

2. 1,2 diacylglycerol transport via flipping (periplasm to cytoplasm, n-C16:0)
   1,2-Diacyl-sn-glycerol (dihexadecanoyl, n-C16:0) [periplasm] -> 1,2-Diacyl-sn-glycerol (dihexadecanoyl, n-C16:0) [cytosol]

3. 1,2 diacylglycerol transport via flipping (periplasm to cytoplasm, n-C18:0)
   1,2-Diacyl-sn-glycerol (dioctadecanoyl, n-C18:0) [periplasm] -> 1,2-Diacyl-sn-glycerol (dioctadecanoyl, n-C18:0) [cytosol]

4. 1,2 diacylglycerol transport via flipping (periplasm to cytoplasm, n-C18:1)
   1,2-Diacyl-sn-glycerol (dioctadec-11-enoyl, n-C18:1) [periplasm] -> 1,2-Diacyl-sn-glycerol (dioctadec-11-enoyl, n-C18:1) [cytosol]

5. (R)-Propane-1,2-diol facilitated transport (periplasm)
   (R)-Propane-1,2-diol [periplasm] <-> (R)-Propane-1,2-diol [cytosol]
   Genes: k141_372_77

6. (S)-Propane-1,2-diol facilitated transport (periplasm)
   (S)-Propane-1,2-diol [periplasm] <-> (S)-Propane-1,2-diol [cytosol]
   Genes: k141_372_77

7. 1,4-alpha-D-glucan transport via ABC system (periplasm)
   1,4-alpha-D-glucan [periplasm] + ATP [cytosol] + H2O [cytosol] -> 1,4-alpha-D-glucan [cytosol] + ADP [cytosol] + H+ [cytosol] + Phosphate [cytosol]
   Genes: k141_496_269 and k141_496_271 and k141_496_272 and k141_496_273

8. 2,3-diaminopropionate transport in via proton symport
   2,3-diaminopropionate [periplasm] + H+ [periplasm] -> 2,3-diaminopropionate [cytosol] + H+ [cytosol]

9. 2 5 diketo D gluconate transport via proton symport  reversible  periplasm
   2,5-diketo-D-gluconate [periplasm] + H+ [periplasm] -> 2,5-diketo-D-gluconate [cytosol] + H+ [cytosol]

10. 2-Acyl-sn-glycero-3-phosphatidate (n-C12:0) transporter via facilitated diffusion (periplasm)
   2-dodecanoyl-sn-glycerol 3-phosphate [periplasm] -> 2-dodecanoyl-sn-glycerol 3-phosphate [cytosol]
   Genes: k141_252_74

11. 2-Acyl-sn-glycero-3-phosphatidate (n-C14:1) transporter via facilitated diffusion (periplasm)
   2-tetradec-7-enoyl-sn-glycerol 3-phosphate [periplasm] -> 2-tetradec-7-enoyl-sn-glycerol 3-phosphate [cytosol]
   Genes: k141_252_74

12. 2-Acyl-sn-glycero-3-phosphatidate (n-C16:1) transporter via facilitated diffusion (periplasm)
   2-hexadec-9-enoyl-sn-glycerol 3-phosphate [periplasm] -> 2-hexadec-9-enoyl-sn-glycerol 3-phosphate [cytosol]
   Genes: k141_252_74

13. 2-Acyl-sn-glycero-3-phosphoethanolamine (n-C12:0) transporter via facilitated diffusion (periplasm)
   2-Acyl-sn-glycero-3-phosphoethanolamine (n-C12:0) [periplasm] -> 2-Acyl-sn-glycero-3-phosphoethanolamine (n-C12:0) [cytosol]
   Genes: k141_252_74

14. 2-Acyl-sn-glycero-3-phosphoethanolamine (n-C14:0) transporter via facilitated diffusion (periplasm)
   2-Acyl-sn-glycero-3-phosphoethanolamine (n-C14:0) [periplasm] -> 2-Acyl-sn-glycero-3-phosphoethanolamine (n-C14:0) [cytosol]
   Genes: k141_252_74

15. 2-Acyl-sn-glycero-3-phosphoethanolamine (n-C14:1) transporter via facilitated diffusion (periplasm)
   2-Acyl-sn-glycero-3-phosphoethanolamine (n-C14:1) [periplasm] -> 2-Acyl-sn-glycero-3-phosphoethanolamine (n-C14:1) [cytosol]
   Genes: k141_252_74

16. 2-Acyl-sn-glycero-3-phosphoethanolamine (n-C16:0) transporter via facilitated diffusion (periplasm)
   2-Acyl-sn-glycero-3-phosphoethanolamine (n-C16:0) [periplasm] -> 2-Acyl-sn-glycero-3-phosphoethanolamine (n-C16:0) [cytosol]
   Genes: k141_252_74

17. 2-Acyl-sn-glycero-3-phosphoethanolamine (n-C16:1) transporter via facilitated diffusion (periplasm)
   2-Acyl-sn-glycero-3-phosphoethanolamine (n-C16:1) [periplasm] -> 2-Acyl-sn-glycero-3-phosphoethanolamine (n-C16:1) [cytosol]
   Genes: k141_252_74

18. 2-Acyl-sn-glycero-3-phosphoethanolamine (n-C18:0) transporter via facilitated diffusion (periplasm)
   2-Acyl-sn-glycero-3-phosphoethanolamine (n-C18:0) [periplasm] -> 2-Acyl-sn-glycero-3-phosphoethanolamine (n-C18:0) [cytosol]
   Genes: k141_252_74

19. 2-Acyl-sn-glycero-3-phosphoethanolamine (n-C18:1) transporter via facilitated diffusion (periplasm)
   2-Acyl-sn-glycero-3-phosphoethanolamine (n-C18:1) [periplasm] -> 2-Acyl-sn-glycero-3-phosphoethanolamine (n-C18:1) [cytosol]
   Genes: k141_252_74

20. 2-Acyl-sn-glycero-3-phosphoglycerol (n-C12:0) transporter via facilitated diffusion (periplasm)
   2-Acyl-sn-glycero-3-phosphoglycerol (n-C12:0) [periplasm] -> 2-Acyl-sn-glycero-3-phosphoglycerol (n-C12:0) [cytosol]
   Genes: k141_252_74

21. 2-Acyl-sn-glycero-3-phosphoglycerol (n-C14:0) transporter via facilitated diffusion (periplasm)
   2-Acyl-sn-glycero-3-phosphoglycerol (n-C14:0) [periplasm] -> 2-Acyl-sn-glycero-3-phosphoglycerol (n-C14:0) [cytosol]
   Genes: k141_252_74

22. 2-Acyl-sn-glycero-3-phosphoglycerol (n-C14:1) transporter via facilitated diffusion (periplasm)
   2-Acyl-sn-glycero-3-phosphoglycerol (n-C14:1) [periplasm] -> 2-Acyl-sn-glycero-3-phosphoglycerol (n-C14:1) [cytosol]
   Genes: k141_252_74

23. 2-Acyl-sn-glycero-3-phosphoglycerol (n-C16:0) transporter via facilitated diffusion (periplasm)
   2-Acyl-sn-glycero-3-phosphoglycerol (n-C16:0) [periplasm] -> 2-Acyl-sn-glycero-3-phosphoglycerol (n-C16:0) [cytosol]
   Genes: k141_252_74

24. 2-Acyl-sn-glycero-3-phosphoglycerol (n-C16:1) transporter via facilitated diffusion (periplasm)
   2-Acyl-sn-glycero-3-phosphoglycerol (n-C16:1) [periplasm] -> 2-Acyl-sn-glycero-3-phosphoglycerol (n-C16:1) [cytosol]
   Genes: k141_252_74

25. 2-Acyl-sn-glycero-3-phosphoglycerol (n-C18:0) transporter via facilitated diffusion (periplasm)
   2-Acyl-sn-glycero-3-phosphoglycerol (n-C18:0) [periplasm] -> 2-Acyl-sn-glycero-3-phosphoglycerol (n-C18:0) [cytosol]
   Genes: k141_252_74

26. 2-Acyl-sn-glycero-3-phosphoglycerol (n-C18:1) transporter via facilitated diffusion (periplasm)
   2-Acyl-sn-glycero-3-phosphoglycerol (n-C18:1) [periplasm] -> 2-Acyl-sn-glycero-3-phosphoglycerol (n-C18:1) [cytosol]
   Genes: k141_252_74

27. 2 ketogluconate transporter
   2-Dehydro-D-gluconate [periplasm] + H+ [periplasm] -> 2-Dehydro-D-gluconate [cytosol] + H+ [cytosol]
   Genes: k141_184_136

28. D Glycerate 2 phosphate phosphate antiporter periplasm
   D-Glycerate 2-phosphate [periplasm] + Phosphate [cytosol] -> D-Glycerate 2-phosphate [cytosol] + Phosphate [periplasm]
   Genes: k141_147_137

29. H+/Isovalerate symport (periplasm)
   3-Methylbutanoic acid [periplasm] + H+ [periplasm] -> 3-Methylbutanoic acid [cytosol] + H+ [cytosol]
   Genes: k141_496_233

30. Na+/Isovalerate symport (periplasm)
   3-Methylbutanoic acid [periplasm] + Sodium [periplasm] -> 3-Methylbutanoic acid [cytosol] + Sodium [cytosol]
   Genes: k141_496_233

31. 3 Phospho D glycerate phosphate antiporter periplasm
   3-Phospho-D-glycerate [periplasm] + Phosphate [cytosol] -> 3-Phospho-D-glycerate [cytosol] + Phosphate [periplasm]
   Genes: k141_147_137

32. P-aminobenzoyl glutamate:H+ symporter
   4-aminobenzoyl-glutamate [periplasm] + H+ [periplasm] -> 4-aminobenzoyl-glutamate [cytosol] + H+ [cytosol]
   Genes: k141_219_126

33. 4 hydroxyphenylacetate transport in via proton symport periplasm
   4-Hydroxyphenylacetate [periplasm] + H+ [periplasm] -> 4-Hydroxyphenylacetate [cytosol] + H+ [cytosol]
   Genes: k141_412_240

34. 4 hydroxyphenylacetate transport in via proton symport periplasm
   4 Hydroxyphenylacetic acid C8H8O3 [periplasm] + H+ [periplasm] -> 4 Hydroxyphenylacetic acid C8H8O3 [cytosol] + H+ [cytosol]
   Genes: k141_412_240

35. 4-hydroxy-L-threonine transport
   4-Hydroxy-L-threonine [periplasm] + H+ [periplasm] -> 4-Hydroxy-L-threonine [cytosol] + H+ [cytosol]
   Genes: k141_485_228

36. 4 Oxopentanoate transport via Na symport
   4 Oxopentanoate [periplasm] + Sodium [periplasm] -> 4 Oxopentanoate [cytosol] + Sodium [cytosol]
   Genes: k141_496_233

37. 5-Dehydro-D-gluconate transport via proton symport, reversible (periplasm)
   5-Dehydro-D-gluconate [periplasm] + H+ [periplasm] -> 5-Dehydro-D-gluconate [cytosol] + H+ [cytosol]
   Genes: k141_116_106

38. 5-Methylthio-D-ribose transport via proton symport (periplasm)
   5-Methylthio-D-ribose [periplasm] + H+ [periplasm] -> 5-Methylthio-D-ribose [cytosol] + H+ [cytosol]

39. Acetoacetate transport via proton symport  (periplasm)
   Acetoacetate [periplasm] + H+ [periplasm] -> Acetoacetate [cytosol] + H+ [cytosol]
   Genes: k141_147_153

40. Acetaldehyde reversible transport (periplasm)
   Acetaldehyde [periplasm] <-> Acetaldehyde [cytosol]
   Genes: none (spontaneous)

41. N-acetylneuraminate proton symport (periplasm)
   N-Acetylneuraminate [periplasm] + H+ [periplasm] -> N-Acetylneuraminate [cytosol] + H+ [cytosol]
   Genes: k141_505_97

42. Cisaconitate transport periplasm
   Cis-Aconitate [periplasm] -> Cis-Aconitate [cytosol]

43. O-Acetyl-L-serine export via facilitated transport
   O-Acetyl-L-serine [cytosol] -> O-Acetyl-L-serine [periplasm]
   Genes: k141_221_141 or k141_229_10

44. Acetate reversible transport via proton symport (periplasm)
   Acetate [periplasm] + H+ [periplasm] -> Acetate [cytosol] + H+ [cytosol]
   Genes: k141_412_177 or k141_496_233

45. Na+/Acetate symport (periplasm)
   Acetate [periplasm] + Sodium [periplasm] -> Acetate [cytosol] + Sodium [cytosol]
   Genes: k141_496_233

46. Acetate transport in via proton symport
   Acetate [periplasm] + 2 H+ [periplasm] -> Acetate [cytosol] + 2 H+ [cytosol]
   Genes: k141_42_12

47. Adenine transport via proton symport (reversible) (periplasm)
   Adenine [periplasm] + H+ [periplasm] -> Adenine [cytosol] + H+ [cytosol]
   Genes: k141_184_110 or k141_184_158 or k141_184_98

48. Adenosine transport in via proton symport (periplasm)
   Adenosine [periplasm] + H+ [periplasm] -> Adenosine [cytosol] + H+ [cytosol]
   Genes: k141_147_5 or k141_485_71

49. AEP transport via ABC system periplasm
   2-Aminoethylphosphonate [periplasm] + ATP [cytosol] + H2O [cytosol] -> 2-Aminoethylphosphonate [cytosol] + ADP [cytosol] + H+ [cytosol] + Phosphate [cytosol]
   Genes: k141_229_163 or (k141_204_152 and k141_412_124) or (k141_496_199 and k141_496_200 and k141_496_201)

50. Aminoimidazole riboside facilitated transport periplasm
   Aminoimidazole-riboside [periplasm] <-> Aminoimidazole-riboside [cytosol]

51. 2-oxoglutarate reversible transport via symport (periplasm)
   2-Oxoglutarate [periplasm] + H+ [periplasm] -> 2-Oxoglutarate [cytosol] + H+ [cytosol]
   Genes: k141_229_1

52. D-alanyl-D-alanine (DalaDala) transport via ABC system (periplasm)
   D-Alanyl-D-alanine [periplasm] + ATP [cytosol] + H2O [cytosol] -> ADP [cytosol] + D-Alanyl-D-alanine [cytosol] + H+ [cytosol] + Phosphate [cytosol]
   Genes: (k141_53_10 and k141_53_11 and k141_53_7 and k141_53_9) or (k141_153_2 and k141_153_3 and k141_153_4 and k141_153_5 and k141_153_6) or (k141_53_10 and k141_53_11 and k141_53_7 and k141_53_8 and k141_53_9)

53. Allantoin transport in via proton symport (periplasm)
   Allantoin [periplasm] + H+ [periplasm] -> Allantoin [cytosol] + H+ [cytosol]
   Genes: k141_484_8

54. D-allose transport via ABC system (periplasm)
   D-Allose [periplasm] + ATP [cytosol] + H2O [cytosol] -> ADP [cytosol] + D-Allose [cytosol] + H+ [cytosol] + Phosphate [cytosol]
   Genes: k141_147_226 and k141_184_198 and k141_184_199

55. Ampicilin transport  periplasm
   Ampicillin [periplasm] -> Ampicillin [cytosol]

56. L-asparagine reversible transport via proton symport (periplasm)
   L-Asparagine [periplasm] + H+ [periplasm] -> L-Asparagine [cytosol] + H+ [cytosol]
   Genes: k141_219_207

57. Arsenite efflux via ATP hydrolysis (periplasm), EC 3.6.3.16
   Arsenite [cytosol] + ATP [cytosol] + H2O [cytosol] -> ADP [cytosol] + Arsenite [periplasm] + H+ [cytosol] + Phosphate [cytosol]
   Genes: k141_116_19

58. Arsenate reversible transport via symport (periplasm)
   Arsenate [periplasm] + H+ [periplasm] -> Arsenate [cytosol] + H+ [cytosol]
   Genes: k141_116_29 or k141_485_108

59. L-aspartate transport via ABC system (periplasm), EC 3.6.3.21
   L-Aspartate [periplasm] + ATP [cytosol] + H2O [cytosol] -> ADP [cytosol] + L-Aspartate [cytosol] + H+ [cytosol] + Phosphate [cytosol]
   Genes: (k141_102_3 and k141_102_4 and k141_102_5 and k141_102_6) or (k141_505_148 and k141_505_149 and k141_505_150 and k141_505_151)

60. L-aspartate uptake via facillitated diffusion
   L-Aspartate [periplasm] <-> L-Aspartate [cytosol]
   Genes: k141_216_11

61. Succinate:aspartate antiporter (periplasm)
   L-Aspartate [periplasm] + Succinate [cytosol] <-> L-Aspartate [cytosol] + Succinate [periplasm]
   Genes: k141_484_89 or k141_496_150 or k141_496_181

62. Succinate transport via diffusion in (periplasm)
   Succinate [periplasm] <-> Succinate [cytosol]
   Genes: k141_216_11

63. Citrate transport via succinate antiport (periplasm)
   Citrate [periplasm] + Succinate [cytosol] -> Citrate [cytosol] + Succinate [periplasm]
   Genes: k141_484_80

64. Succinate transport via proton symport (2 H) (periplasm)
   2 H+ [periplasm] + Succinate [periplasm] -> 2 H+ [cytosol] + Succinate [cytosol]
   Genes: k141_412_177 or k141_42_12

65. Succinate:fumarate antiporter (periplasm)
   Fumarate [periplasm] + Succinate [cytosol] <-> Fumarate [cytosol] + Succinate [periplasm]
   Genes: k141_484_89 or k141_496_150 or k141_496_181

66. Fumarate transport via diffusion in (periplasm)
   Fumarate [periplasm] <-> Fumarate [cytosol]
   Genes: k141_216_11

67. Succintate transport via proton symport (3 H) (periplasm)
   3 H+ [periplasm] + Succinate [periplasm] -> 3 H+ [cytosol] + Succinate [cytosol]
   Genes: k141_496_150 or k141_496_181

68. Succinate:malate antiporter (periplasm)
   L-Malate [periplasm] + Succinate [cytosol] <-> L-Malate [cytosol] + Succinate [periplasm]
   Genes: k141_484_89 or k141_496_150 or k141_496_181

69. Succinate:D-tartrate antiporter (periplasm)
   Succinate [cytosol] + D-tartrate [periplasm] <-> Succinate [periplasm] + D-tartrate [cytosol]
   Genes: k141_496_181

70. Tartrate/succinate antiporter (periplasm)
   Succinate [cytosol] + L-tartrate [periplasm] <-> Succinate [periplasm] + L-tartrate [cytosol]
   Genes: k141_485_175

71. Aspartate transport via proton symport (2 H) (periplasm)
   L-Aspartate [periplasm] + 2 H+ [periplasm] -> L-Aspartate [cytosol] + 2 H+ [cytosol]
   Genes: k141_42_12

72. L-asparate transport via proton symport (3 H) (periplasm)
   L-Aspartate [periplasm] + 3 H+ [periplasm] -> L-Aspartate [cytosol] + 3 H+ [cytosol]
   Genes: k141_496_150 or k141_496_181

73. L-aspartate transport in via proton symport (periplasm)
   L-Aspartate [periplasm] + H+ [periplasm] -> L-Aspartate [cytosol] + H+ [cytosol]
   Genes: k141_496_223

74. Beta-alanine transport in via proton symport (periplasm)
   Beta-Alanine [periplasm] + H+ [periplasm] -> Beta-Alanine [cytosol] + H+ [cytosol]
   Genes: k141_126_31 or k141_299_158 or k141_496_73

75. Bicarbonate transport via ABC system (periplasm)
   ATP [cytosol] + H2O [cytosol] + Bicarbonate [periplasm] -> ADP [cytosol] + H+ [cytosol] + Bicarbonate [cytosol] + Phosphate [cytosol]
   Genes: k141_454_5

76. Biotin transport via proton symport (periplasm)
   Biotin [periplasm] + H+ [periplasm] -> Biotin [cytosol] + H+ [cytosol]

77. Butanesulfonate transport via ABC system (periplasm)
   ATP [cytosol] + Butanesulfonate [periplasm] + H2O [cytosol] -> ADP [cytosol] + Butanesulfonate [cytosol] + H+ [cytosol] + Phosphate [cytosol]
   Genes: k141_216_244 or k141_454_5 or (k141_216_244 and k141_216_247) or (k141_454_4 and k141_454_5) or (k141_216_244 and k141_216_246 and k141_216_247) or (k141_454_4 and k141_454_5 and k141_454_6)

78. Butyrate transport via proton symport, reversible (periplasm)
   Butyrate (n-C4:0) [periplasm] + H+ [periplasm] -> Butyrate (n-C4:0) [cytosol] + H+ [cytosol]
   Genes: k141_147_153 or k141_496_233

79. Butyrate transport via sodium symport (periplasm)
   Butyrate (n-C4:0) [periplasm] + Sodium [periplasm] -> Butyrate (n-C4:0) [cytosol] + Sodium [cytosol]
   Genes: k141_496_233

80. Benzyl alcohol transport in via proton symport (periplasm)
   Benzyl alcohol [periplasm] + H+ [periplasm] -> Benzyl alcohol [cytosol] + H+ [cytosol]

81. Benzoate transport in via proton symport (periplasm)
   Benzoate [periplasm] + H+ [periplasm] -> Benzoate [cytosol] + H+ [cytosol]
   Genes: k141_454_14

82. Benzoate transport in via proton symport  2H
   Benzoate [periplasm] + 2 H+ [periplasm] -> Benzoate [cytosol] + 2 H+ [cytosol]
   Genes: k141_42_12

83. Calcium transport via ABC system (periplasm), EC 3.6.3.8
   ATP [cytosol] + Calcium [periplasm] + H2O [cytosol] -> ADP [cytosol] + Calcium [cytosol] + H+ [cytosol] + Phosphate [cytosol]
   Genes: k141_496_42

84. Catechol transport via diffusion   periplasm
   Catechol [periplasm] <-> Catechol [cytosol]

85. L-Cysteinylglycine (Cys-Gly) transport via ABC system (periplasm)
   ATP [cytosol] + Cys Gly [periplasm] + H2O [cytosol] -> ADP [cytosol] + Cys Gly [cytosol] + H+ [cytosol] + Phosphate [cytosol]
   Genes: k141_153_2 and k141_153_3 and k141_153_4 and k141_153_5 and k141_153_6

86. Choline transport via ABC system (periplasm)
   ATP [cytosol] + Choline [periplasm] + H2O [cytosol] -> ADP [cytosol] + Choline [cytosol] + H+ [cytosol] + Phosphate [cytosol]
   Genes: (k141_147_245 and k141_147_246) or (k141_299_143 and k141_299_144) or (k141_147_244 and k141_147_245 and k141_147_246) or (k141_147_243 and k141_147_244 and k141_147_245 and k141_147_246)

87. Choline transport via proton symport (periplasm)
   Choline [periplasm] + H+ [periplasm] -> Choline [cytosol] + H+ [cytosol]
   Genes: k141_425_97 or k141_454_56

88. Choline  sodium cotransport
   Choline [periplasm] + Sodium [periplasm] -> Choline [cytosol] + Sodium [cytosol]
   Genes: k141_425_371

89. Citrate proton symport periplasm
   Citrate [periplasm] + H+ [periplasm] -> Citrate [cytosol] + H+ [cytosol]
   Genes: k141_229_1 or k141_425_277

90. Chloramphenicol transport via diffusion  periplasm to cytosol
   Chloramphenicol [periplasm] -> Chloramphenicol [cytosol]

91. CO2 transporter via diffusion (periplasm)
   CO2 [periplasm] <-> CO2 [cytosol]
   Genes: none (spontaneous)

92. Coprogen transport via ABC system (periplasm)
   ATP [cytosol] + Coprogen [periplasm] + H2O [cytosol] -> ADP [cytosol] + Coprogen [cytosol] + H+ [cytosol] + Phosphate [cytosol]
   Genes: k141_412_40 and k141_412_41 and k141_412_42

93. Creatine transport via proton symport  reversible  periplasm
   Creatine cytosol [periplasm] + H+ [periplasm] -> Creatine cytosol [cytosol] + H+ [cytosol]
   Genes: k141_496_194

94. L-carnitine transport via ABC system (periplasm)
   ATP [cytosol] + L-Carnitine [periplasm] + H2O [cytosol] -> ADP [cytosol] + L-Carnitine [cytosol] + H+ [cytosol] + Phosphate [cytosol]
   Genes: (k141_147_245 and k141_147_246) or (k141_299_143 and k141_299_144) or (k141_299_142 and k141_299_143 and k141_299_144)

95. L-carnitine outward transport (H+ antiport)
   L-Carnitine [periplasm] + H+ [periplasm] -> L-Carnitine [cytosol] + H+ [cytosol]
   Genes: k141_496_194

96. Carnitine/butyrobetaine antiporter (periplasm)
   L-Carnitine [periplasm] + Gamma-butyrobetaine [cytosol] -> L-Carnitine [cytosol] + Gamma-butyrobetaine [periplasm]
   Genes: k141_412_148

97. Cytosine transport in via proton symport (periplasm)
   Cytosine [periplasm] + H+ [periplasm] -> Cytosine [cytosol] + H+ [cytosol]
   Genes: k141_454_31

98. Crotonobetaine transport via ABC system (periplasm)
   ATP [cytosol] + Crotonobetaine [periplasm] + H2O [cytosol] -> ADP [cytosol] + Crotonobetaine [cytosol] + H+ [cytosol] + Phosphate [cytosol]
   Genes: k141_299_142 and k141_299_143 and k141_299_144

99. Cronobetaine outward transport (H+ antiport)
   Crotonobetaine [periplasm] + H+ [periplasm] <-> Crotonobetaine [cytosol] + H+ [cytosol]
   Genes: k141_496_194

100. Copper transport via ABC system (periplasm), EC 3.6.3.4
   ATP [cytosol] + Copper [periplasm] + H2O [cytosol] -> ADP [cytosol] + Copper [cytosol] + H+ [cytosol] + Phosphate [cytosol]
   Genes: k141_69_111 or (k141_425_171 and k141_425_172)

101. Cyanate transport via proton symport  periplasm
   Hydrogen cyanide [periplasm] + H+ [periplasm] -> Hydrogen cyanide [cytosol] + H+ [cytosol]
   Genes: k141_425_87 or k141_454_26

102. Cyanate transport via proton symport (periplasm)
   Cyanate [periplasm] + H+ [periplasm] -> Cyanate [cytosol] + H+ [cytosol]
   Genes: k141_454_26

103. D-cysteine uptake via ABC system (periplasm)
   ATP [cytosol] + D-Cysteine [periplasm] + H2O [cytosol] -> ADP [cytosol] + D-Cysteine [cytosol] + H+ [cytosol] + Phosphate [cytosol]

104. Cytidine transport in via proton symport (periplasm)
   Cytidine [periplasm] + H+ [periplasm] -> Cytidine [cytosol] + H+ [cytosol]
   Genes: k141_147_5 or k141_485_71

105. Deoxyadenosine transport in via proton symport (periplasm)
   Deoxyadenosine [periplasm] + H+ [periplasm] -> Deoxyadenosine [cytosol] + H+ [cytosol]
   Genes: k141_147_5 or k141_485_71

106. D-alanine transport via ABC peptide transporter
   D-Alanine [periplasm] + ATP [cytosol] + H2O [cytosol] -> ADP [cytosol] + D-Alanine [cytosol] + H+ [cytosol] + Phosphate [cytosol]
   Genes: k141_116_59 and k141_116_64 and k141_116_65 and k141_116_66 and k141_116_67

107. D-alanine transport in via proton symport (periplasm)
   D-Alanine [periplasm] + H+ [periplasm] -> D-Alanine [cytosol] + H+ [cytosol]
   Genes: k141_126_31 or k141_496_73

108. M-diaminopimelic acid ABC transport (periplasm)
   Meso-2,6-Diaminoheptanedioate [periplasm] + ATP [cytosol] + H2O [cytosol] -> Meso-2,6-Diaminoheptanedioate [cytosol] + ADP [cytosol] + H+ [cytosol] + Phosphate [cytosol]
   Genes: k141_425_227

109. Deoxycytidine transport in via proton symport (periplasm)
   Deoxycytidine [periplasm] + H+ [periplasm] -> Deoxycytidine [cytosol] + H+ [cytosol]
   Genes: k141_147_5 or k141_485_71

110. 2-dehydro-3-deoxy-D-gluconate transport via proton symport, reversible (periplasm)
   2-Dehydro-3-deoxy-D-gluconate [periplasm] + H+ [periplasm] -> 2-Dehydro-3-deoxy-D-gluconate [cytosol] + H+ [cytosol]
   Genes: k141_372_59

111. Deoxyguanosine transport in via proton symport (periplasm)
   Deoxyguanosine [periplasm] + H+ [periplasm] -> Deoxyguanosine [cytosol] + H+ [cytosol]
   Genes: k141_485_71

112. Deoxyinosine transport in via proton symport (periplasm)
   Deoxyinosine [periplasm] + H+ [periplasm] -> Deoxyinosine [cytosol] + H+ [cytosol]
   Genes: k141_485_71

113. Deoxy D ribose transport via proton symport periplasm
   Deoxyribose [periplasm] + H+ [periplasm] -> Deoxyribose [cytosol] + H+ [cytosol]
   Genes: k141_299_21

114. D-serine transport in via proton symport (periplasm)
   H+ [periplasm] + D-Serine [periplasm] -> H+ [cytosol] + D-Serine [cytosol]
   Genes: k141_126_31 or k141_496_73

115. Deoxyuridine transport in via proton symport (periplasm)
   Deoxyuridine [periplasm] + H+ [periplasm] -> Deoxyuridine [cytosol] + H+ [cytosol]
   Genes: k141_147_5 or k141_485_71

116. 1-deoxy-d-xyluose transport
   1-deoxy-D-xylulose [periplasm] + H+ [periplasm] -> 1-deoxy-D-xylulose [cytosol] + H+ [cytosol]

117. D-lactate transport via proton symport (periplasm)
   H+ [periplasm] + D-Lactate [periplasm] -> H+ [cytosol] + D-Lactate [cytosol]
   Genes: k141_184_50 or k141_485_88

118. Ethanolamine transport in via proton symport
   Ethanolamine [periplasm] + H+ [periplasm] -> Ethanolamine [cytosol] + H+ [cytosol]
   Genes: k141_229_142

119. Ethanesulfonate transport via ABC system (periplasm)
   ATP [cytosol] + Ethanesulfonate [periplasm] + H2O [cytosol] -> ADP [cytosol] + Ethanesulfonate [cytosol] + H+ [cytosol] + Phosphate [cytosol]
   Genes: k141_216_244 or k141_454_5 or (k141_216_244 and k141_216_247) or (k141_454_4 and k141_454_5) or (k141_216_244 and k141_216_246 and k141_216_247) or (k141_454_4 and k141_454_5 and k141_454_6)

120. Ethanol reversible transport via diffusion (periplasm)
   Ethanol [periplasm] <-> Ethanol [cytosol]
   Genes: none (spontaneous)

121. Fructose-6-phosphate transport via phosphate antiport (periplasm)
   D-Fructose 6-phosphate [periplasm] + 2 Phosphate [cytosol] -> D-Fructose 6-phosphate [cytosol] + 2 Phosphate [periplasm]
   Genes: k141_184_112

122. Fatty-acid--CoA ligase (butanoate transport via vectoral Co-A coupling)
   ATP [cytosol] + Butyrate (n-C4:0) [periplasm] + Coenzyme A [cytosol] + H+ [periplasm] -> AMP [cytosol] + Butanoyl-CoA [cytosol] + H+ [cytosol] + Diphosphate [cytosol]
   Genes: k141_412_151

123. Fatty-acid--CoA ligase (isovalerate transport via vectoral Co-A coupling)
   3-Methylbutanoic acid [periplasm] + ATP [cytosol] + Coenzyme A [cytosol] + H+ [periplasm] -> AMP [cytosol] + H+ [cytosol] + Isovaleryl-CoA [cytosol] + Diphosphate [cytosol]
   Genes: k141_412_151

124. Fatty-acid--CoA ligase (pentanoate / valerate transport via vectoral Co-A coupling)
   ATP [cytosol] + Coenzyme A [cytosol] + H+ [periplasm] + Pentanoate [periplasm] -> AMP [cytosol] + H+ [cytosol] + Diphosphate [cytosol] + Pentanoyl-CoA [cytosol]
   Genes: k141_221_6 or k141_412_151 or k141_425_101

125. FAD transporter, periplasm
   Flavin adenine dinucleotide oxidized [cytosol] -> Flavin adenine dinucleotide oxidized [periplasm]
   Genes: k141_425_280

126. Formaldehyde transport via diffusion (periplasm)
   Formaldehyde [periplasm] <-> Formaldehyde [cytosol]
   Genes: none (spontaneous)

127. Iron (III) transport via ABC system (GTP) (periplasm)
   Iron (Fe3+) [periplasm] + GTP [cytosol] + H2O [cytosol] -> Iron (Fe3+) [cytosol] + GDP [cytosol] + H+ [cytosol] + Phosphate [cytosol]
   Genes: k141_116_112

128. Enterochelin transport2 via ABC system periplasm
   ATP [cytosol] + Enterochelin [cytosol] + H2O [cytosol] -> ADP [cytosol] + Enterochelin [periplasm] + H+ [cytosol] + Phosphate [cytosol]
   Genes: k141_216_266 or k141_69_75

129. Enterochelin transport (secretion)
   Enterochelin [cytosol] + H+ [periplasm] -> Enterochelin [periplasm] + H+ [cytosol]
   Genes: k141_484_58

130. FMN transporter, periplasm
   FMN C17H19N4O9P [cytosol] -> FMN C17H19N4O9P [periplasm]
   Genes: k141_425_280

131. Fructoselysine transport via proton symport (periplasm)
   Fructoselysine [periplasm] + H+ [periplasm] -> Fructoselysine [cytosol] + H+ [cytosol]
   Genes: k141_116_152

132. D-fructuronate transport via proton symport, reversible (periplasm)
   D-Fructuronate [periplasm] + H+ [periplasm] -> D-Fructuronate [cytosol] + H+ [cytosol]
   Genes: k141_412_275

133. L-fucose transport via proton symport (periplasm)
   L-Fucose [periplasm] + H+ [periplasm] -> L-Fucose [cytosol] + H+ [cytosol]
   Genes: k141_299_21

134. Fumarate transport via proton symport (2 H) (periplasm)
   Fumarate [periplasm] + 2 H+ [periplasm] -> Fumarate [cytosol] + 2 H+ [cytosol]
   Genes: k141_42_12

135. Fumarate transport via proton symport (3 H) (periplasm)
   Fumarate [periplasm] + 3 H+ [periplasm] -> Fumarate [cytosol] + 3 H+ [cytosol]
   Genes: k141_484_89 or k141_496_150 or k141_496_181

136. Sn-glycerol-3-phosphocholine transport via ABC system (periplasm)
   ATP [cytosol] + Sn-Glycero-3-phosphocholine [periplasm] + H2O [cytosol] -> ADP [cytosol] + Sn-Glycero-3-phosphocholine [cytosol] + H+ [cytosol] + Phosphate [cytosol]
   Genes: k141_116_68 and k141_116_69 and k141_116_70 and k141_116_71

137. Sn-glycerol-3-phosphoethanolamine transport via ABC system (periplasm)
   ATP [cytosol] + Sn-Glycero-3-phosphoethanolamine [periplasm] + H2O [cytosol] -> ADP [cytosol] + Sn-Glycero-3-phosphoethanolamine [cytosol] + H+ [cytosol] + Phosphate [cytosol]
   Genes: k141_116_68 and k141_116_69 and k141_116_70 and k141_116_71

138. Sn-glycerol-3-phosphoglycerol transport via ABC system (periplasm)
   ATP [cytosol] + Glycerophosphoglycerol [periplasm] + H2O [cytosol] -> ADP [cytosol] + Glycerophosphoglycerol [cytosol] + H+ [cytosol] + Phosphate [cytosol]
   Genes: k141_116_68 and k141_116_69 and k141_116_70 and k141_116_71

139. Sn-glycerol-3-phosphoethanolamine transport via ABC system (periplasm)
   ATP [cytosol] + Sn-Glycero-3-phospho-1-inositol [periplasm] + H2O [cytosol] -> ADP [cytosol] + Sn-Glycero-3-phospho-1-inositol [cytosol] + H+ [cytosol] + Phosphate [cytosol]
   Genes: k141_116_68 and k141_116_69 and k141_116_70 and k141_116_71

140. Sn-glycerol-3-phosphoserine transport via ABC system (periplasm)
   ATP [cytosol] + Glycerophosphoserine [periplasm] + H2O [cytosol] -> ADP [cytosol] + Glycerophosphoserine [cytosol] + H+ [cytosol] + Phosphate [cytosol]
   Genes: k141_116_68 and k141_116_69 and k141_116_70 and k141_116_71

141. Glucose-6-phosphate transport via phosphate antiport (periplasm)
   D-Glucose 6-phosphate [periplasm] + 2 Phosphate [cytosol] -> D-Glucose 6-phosphate [cytosol] + 2 Phosphate [periplasm]
   Genes: k141_184_112

142. L-galactonate transport via proton symport (periplasm)
   L-Galactonate [periplasm] + H+ [periplasm] -> L-Galactonate [cytosol] + H+ [cytosol]
   Genes: k141_38_8 or k141_412_231

143. D-galactonate transport via proton symport (periplasm)
   D-Galactonate [periplasm] + H+ [periplasm] -> D-Galactonate [cytosol] + H+ [cytosol]
   Genes: k141_184_136

144. D-galactarte transport via proton symport, reversible (periplasm)
   D-Galactarate [periplasm] + H+ [periplasm] -> D-Galactarate [cytosol] + H+ [cytosol]
   Genes: k141_184_136 or k141_299_33 or k141_505_5

145. D-galacturonate transport via proton symport, reversible (periplasm)
   D-Galacturonate [periplasm] + H+ [periplasm] -> D-Galacturonate [cytosol] + H+ [cytosol]
   Genes: k141_485_203 or (k141_485_62 and k141_496_84)

146. D-galactose transport via ABC system (periplasm), EC 3.6.3.17
   ATP [cytosol] + D-Galactose [periplasm] + H2O [cytosol] -> ADP [cytosol] + D-Galactose [cytosol] + H+ [cytosol] + Phosphate [cytosol]
   Genes: (k141_147_225 and k141_147_226 and k141_147_227) or (k141_496_53 and k141_496_54 and k141_496_56) or (k141_496_53 and k141_496_54 and k141_496_55 and k141_496_56)

147. D-galactose transport in via proton symport (periplasm)
   D-Galactose [periplasm] + H+ [periplasm] -> D-Galactose [cytosol] + H+ [cytosol]
   Genes: k141_485_47

148. D-Glucosamine 6-phosphate transport via phosphate antiport (periplasm)
   D-Glucosamine 6-phosphate [periplasm] + 2 Phosphate [cytosol] -> D-Glucosamine 6-phosphate [cytosol] + 2 Phosphate [periplasm]
   Genes: k141_184_112